Organism: Mus musculus
Category: Metabolic
Propagated by homology from PW017573

Reactions and transport:
1. NADH + Dihydroxyacetone phosphate + Hydrogen Ion => NAD + Glycerol 3-phosphate; enzyme: Glycerol-3-phosphate dehydrogenase [NAD(+)], cytoplasmic (Gpd1)
2. Tetradecanoyl-CoA + Glycerol 3-phosphate => Coenzyme A + LPA(14:0/0:0); enzyme: Glycerol-3-phosphate acyltransferase 1, mitochondrial (Gpam)
3. Transport: LPA(14:0/0:0) [Mitochondrial Outer Membrane] => LPA(14:0/0:0) [Endoplasmic Reticulum Membrane]
4. LPA(14:0/0:0) + Docosadienoyl-CoA => Coenzyme A + PA(14:0/22:2(13Z,16Z)); enzyme: 1-acyl-sn-glycerol-3-phosphate acyltransferase beta (Agpat2)
5. Water + PA(14:0/22:2(13Z,16Z)) => Phosphate + DG(14:0/22:2(13Z,16Z)/0:0); enzyme: Phosphatidate phosphatase LPIN1 (Lpin1)
6. Docosadienoyl-CoA + DG(14:0/22:2(13Z,16Z)/0:0) => Coenzyme A + TG(14:0/22:2(13Z,16Z)/22:2(13Z,16Z)); enzyme: Diacylglycerol O-acyltransferase 1 (Dgat1)

Linked pathways:
Glycolysis via Dihydroxyacetone phosphate

Proteins:
Diacylglycerol O-acyltransferase 1 (Dgat1, Q9Z2A7); Glycerol-3-phosphate acyltransferase 1, mitochondrial (Gpam, Q61586); Phosphatidate phosphatase LPIN1 (Lpin1, Q91ZP3); 1-acyl-sn-glycerol-3-phosphate acyltransferase beta (Agpat2, Q8K3K7); Glycerol-3-phosphate dehydrogenase [NAD(+)], cytoplasmic (Gpd1, P13707)

Metabolites:
Coenzyme A; DG(14:0/22:2(13Z,16Z)/0:0); Dihydroxyacetone phosphate; Docosadienoyl-CoA; Glycerol 3-phosphate; Hydrogen Ion; LPA(14:0/0:0); NAD; NADH; PA(14:0/22:2(13Z,16Z)); Phosphate; TG(14:0/22:2(13Z,16Z)/22:2(13Z,16Z)); Tetradecanoyl-CoA; Water

Summary:
A triglyceride (TG, triacylglycerol, TAG, or triacylglyceride) is an ester derived from glycerol and three fatty acids. Triglycerides are the main constituents of body fat in humans and other animals, as well as vegetable fat. They are also present in the blood to enable the bidirectional transference of adipose fat and blood glucose from the liver, and are a major component of human skin oils (Wikipedia). De novo biosynthesis of triglycerides is also known as the phosphatidic acid pathway, and it is mainly associated with the liver and adipose tissue. All membrane-localized enzymes are coloured dark green in the image. First, dihydroxyacetone phosphate (or glycerone phosphate) from glycolysis is used by the cytosolic enzyme glycerol-3-phosphate dehydrogenase [NAD(+)] to synthesize sn-glycerol 3-phosphate. Second, the mitochondrial outer membrane enzyme glycerol-3-phosphate acyltransferase esterifies an acyl-group to the sn-1 position of sn-glycerol 3-phosphate to form 1-acyl-sn-glycerol 3-phosphate (lysophosphatidic acid or LPA). The next three steps are localized to the endoplasmic reticulum membrane. The enzyme 1-acyl-sn-glycerol-3-phosphate acyltransferase converts LPA into phosphatidic acid (1,2-diacyl-sn-glycerol 3-phosphate) by esterifying an acyl-group to the sn-2 position of the glycerol backbone. Next, magnesium-dependent phosphatidate phosphatase catalyzes the conversion of phosphatidic acid into diacylglycerol. Last, the enzyme diacylglycerol O-acyltransferase synthesizes triacylglycerol from diacylglycerol and a fatty acyl-CoA.

References:
PMID 8944226

Pathway: De Novo Triacylglycerol Biosynthesis TG(14:0/22:2(13Z,16Z)/22:2(13Z,16Z)) (SMP0064309, PW065319)